One subsystem of Lactobacillus reuteri strain KLR2006 (Tjmoutinho/Lactobacillus), a genome-scale metabolic model of Limosilactobacillus reuteri: 11 reactions and 7 genes.
The model file names no subsystems; reactions are grouped by the subsystem or pathway that their identifiers have in BiGG, VMH, KEGG or MetaCyc, so a group may be only a fragment of its pathway.

reaction | equation | compartment | EC | gene rule | PMID
ATP:pantothenate 4'-phosphotransferase | ATP + PAN <-> ADP + H+ + 4-phosphopantothenate | cytosol | 2.7.1.33 | 1598_._306_._peg_._801 or 1598_._306_._peg_._801 | -
(R)-4'-Phosphopantothenate:L-cysteine ligase | CTP + L-Cysteine + 4-phosphopantothenate -> PPi + CMP + 2 H+ + (R)-4'-Phosphopantothenoyl-L-cysteine | cytosol | 6.3.2.5 | 1598_._306_._peg_._440 | -
ATP:pantothenate 4'-phosphotransferase | ATP + N-Pantothenoylcysteine <-> ADP + H+ + (R)-4'-Phosphopantothenoyl-L-cysteine | cytosol | 2.7.1.33 | 1598_._306_._peg_._801 | -
N-[(R)-4'-Phosphopantothenoyl]-L-cysteine carboxy-lyase | H+ + (R)-4'-Phosphopantothenoyl-L-cysteine -> CO2 + Phosphopantetheine | cytosol | 4.1.1.36 | 1598_._306_._peg_._440 and 1598_._306_._peg_._440 | -
ATP:pantetheine-4'-phosphate adenylyltransferase | ATP + Phosphopantetheine <-> PPi + Dephospho-CoA | cytosol | 2.7.7.3 | 1598_._306_._peg_._1367 | -
ATP:dephospho-CoA 3'-phosphotransferase | ATP + Dephospho-CoA -> ADP + CoA + H+ | cytosol | 2.7.1.24 | 1598_._306_._peg_._515 | -
ATP:pantothenate 4'-phosphotransferase | ATP + Pantetheine <-> ADP + H+ + Phosphopantetheine | cytosol | 2.7.1.33, 2.7.1.34 | 1598_._306_._peg_._801 | -
[Acyl-carrier-protein] 4'-pantetheine-phosphohydrolase | 2 H+ + Phosphopantetheine + apo-ACP -> H2O + ACP | cytosol | 3.1.4.14 | - | -
(R)-4'-Phosphopantothenate:L-cysteine ligase | ATP + L-Cysteine + 4-phosphopantothenate -> PPi + AMP + 2 H+ + (R)-4'-Phosphopantothenoyl-L-cysteine | cytosol | 6.3.2.5, 6.3.2.51 | 1598_._306_._peg_._440 | -
(R)-Pantoate:NADP+ 2-oxidoreductase | NADP + Pantoate <-> NADPH + H+ + 2-Dehydropantoate | cytosol | 1.1.1.169 | (1598_._306_._peg_._1274 or 1598_._306_._peg_._55) or (1598_._306_._peg_._1274 or 1598_._306_._peg_._55) | -
5,10-Methylenetetrahydrofolate:3-methyl-2-oxobutanoate hydroxymethyltransferase | H2O + 3-Methyl-2-oxobutanoate + 5-10-Methylenetetrahydrofolate <-> Tetrahydrofolate + 2-Dehydropantoate | cytosol | 2.1.2.11 | 1598_._306_._peg_._338 | -

Genes: 1598_._306_._peg_._440, 1598_._306_._peg_._515, 1598_._306_._peg_._1367, 1598_._306_._peg_._801, 1598_._306_._peg_._1274, 1598_._306_._peg_._55, 1598_._306_._peg_._338

Subsystem: Pantothenate and CoA biosynthesis